One subsystem of Brevundimonas-naejangsanensis (paromita98/RECONSTRUCTION-OF-GENOME-SCALE-METABOLIC-MODEL), a genome-scale metabolic model of Brevundimonas naejangsanensis: 7 reactions and 2 genes.

reaction | equation | compartment | EC | gene rule | PMID
L-Glutamate 5-semialdehyde:NAD+ oxidoreductase | H2O + NAD + L-Glutamate5-semialdehyde => 2 H+ + NADH + L-Glutamate | cytosol | 1.2.1.88, 1.5.1.12 | NZ_CP032707_1_1326563_1327969 or NZ_CP032707_1_671763_668809 | -
L-glutamate 5-semialdehyde dehydratase (spontaneous) | L-Glutamate5-semialdehyde => H2O + H+ + 1-Pyrroline-5-carboxylate | cytosol | - | - | -
(S)-1-pyrroline-5-carboxylate:NAD+ oxidoreductase | 2 H2O + NAD + 1-Pyrroline-5-carboxylate => H+ + NADH + L-Glutamate | cytosol | 1.2.1.88, 1.5.1.12 | NZ_CP032707_1_1326563_1327969 or NZ_CP032707_1_671763_668809 | -
(S)-1-pyrroline-5-carboxylate:NADP+ oxidoreductase | 2 H2O + NADP + 1-Pyrroline-5-carboxylate => H+ + NADPH + L-Glutamate | cytosol | 1.2.1.88, 1.5.1.12 | NZ_CP032707_1_1326563_1327969 or NZ_CP032707_1_671763_668809 | -
L-1-Pyrroline-3-hydroxy-5-carboxylate:NAD+ oxidoreductase | 2 H2O + NAD + 3-Hydroxy-L-1-pyrroline-5-carboxylate <=> H+ + NADH + 4-Hydroxy-L-glutamate | cytosol | 1.2.1.88, 1.5.1.12 | NZ_CP032707_1_1326563_1327969 or NZ_CP032707_1_671763_668809 | -
L-1-Pyrroline-3-hydroxy-5-carboxylate:NADP+ oxidoreductase | 2 H2O + NADP + 3-Hydroxy-L-1-pyrroline-5-carboxylate <=> H+ + NADPH + 4-Hydroxy-L-glutamate | cytosol | 1.2.1.88, 1.5.1.12 | NZ_CP032707_1_1326563_1327969 or NZ_CP032707_1_671763_668809 | -
L-erythro-4-Hydroxyglutamate:NAD+ oxidoreductase | 2 H+ + NADH + 4-Hydroxy-L-glutamate <=> H2O + NAD + L-4-Hydroxyglutamatesemialdehyde | cytosol | 1.5.5.2 | NZ_CP032707_1_1326563_1327969 or NZ_CP032707_1_671763_668809 | -

Genes: NZ_CP032707_1_1326563_1327969, NZ_CP032707_1_671763_668809

Subsystem: ethylene biosynthesis II (microbes)